Histidine metabolism in Acetivibrio thermocellus ATCC 27405
Subsystem of KBase model GCF_000015865.1, a genome-scale metabolic model of Acetivibrio thermocellus ATCC 27405. It holds 11 reactions and 11 genes.
The model file names no subsystems; reactions are grouped by the subsystem or pathway that their identifiers have in BiGG, VMH, KEGG or MetaCyc, so a group may be only a fragment of its pathway.

reaction | equation | compartment | EC | gene rule | PMID
5-Amino-2-oxopentanoate:2-oxoglutarate aminotransferase | 2-Oxoglutarate + L-histidinol-phosphate <=> L-Glutamate + imidazole acetol-phosphate | cytosol | 2.6.1.9 | hisC [CTHE_RS03170] and hisC [CTHE_RS15030] | -
1-(5-phospho-D-ribosyl)-ATP:diphosphate phospho-alpha-D-ribosyl-transferase | ATP + PRPP => PPi + H+ + Phosphoribosyl-ATP | cytosol | 2.4.2.17 | hisG [CTHE_RS15020] or hisZ [CTHE_RS15015] | -
Phosphoribosyl-ATP pyrophosphohydrolase | H2O + Phosphoribosyl-ATP => PPi + 2 H+ + Phosphoribosyl-AMP | cytosol | 3.6.1.31 | hisIE [CTHE_RS15060] | -
1-(5-phospho-D-ribosyl)-AMP 1,6-hydrolase | H2O + Phosphoribosyl-AMP <=> phosphoribosylformiminoaicar-phosphate | cytosol | 3.5.4.19 | hisIE [CTHE_RS15060] | -
N-(5'-Phospho-D-ribosylformimino)-5-amino-1- (5''-phospho-D-ribosyl)-4-imidazolecarboxamide ketol-isomerase | H+ + phosphoribosylformiminoaicar-phosphate <=> phosphoribulosylformimino-AICAR-phosphate | cytosol | 5.3.1.16 | hisA [CTHE_RS15050] | -
Imidazole-glycerol-3-phosphate synthase | L-Glutamine + phosphoribulosylformimino-AICAR-phosphate => L-Glutamate + 2 H+ + D-erythro-imidazol-glycerol-phosphate + AICAR | cytosol | 2.4.2.-, 4.1.3.-, 4.3.2.10 | hisH [CTHE_RS15045] and hisF [CTHE_RS15055] | -
D-erythro-1-(Imidazol-4-yl)glycerol 3-phosphate hydro-lyase | D-erythro-imidazol-glycerol-phosphate => H2O + imidazole acetol-phosphate | cytosol | 4.2.1.19 | hisB [CTHE_RS15035] | -
L-Histidinol-phosphate phosphohydrolase | H2O + L-histidinol-phosphate => Phosphate + L-Histidinol | cytosol | 3.1.3.15 | CTHE_RS03765 | -
L-Histidinol:NAD+ oxidoreductase | NAD + L-Histidinol <=> NADH + H+ + L-Histidinal | cytosol | 1.1.1.23 | hisD [CTHE_RS15025] | -
L-Histidinal:NAD+ oxidoreductase | H2O + NAD + L-Histidinal => NADH + 2 H+ + L-Histidine | cytosol | 1.1.1.23 | hisD [CTHE_RS15025] | -
Imidazole acetaldehyde:NAD+ oxidoreductase | H2O + NAD + Imidazole acetaldehyde => NADH + 2 H+ + 4-Imidazoleacetate | cytosol | 1.2.1.3 | CTHE_RS11640 | -

Genes: hisC, hisG, hisZ, CTHE_RS03765, hisD, hisIE, hisA, hisH, hisF, CTHE_RS11640, hisB